Pantothenate and CoA biosynthesis in Pseudoxanthomonas suwonensis 11-1
Subsystem of KBase model GCF_000185965.1, a genome-scale metabolic model of Pseudoxanthomonas suwonensis 11-1. It holds 11 reactions and 10 genes.
The model file names no subsystems; reactions are grouped by the subsystem or pathway that their identifiers have in BiGG, VMH, KEGG or MetaCyc, so a group may be only a fragment of its pathway.

reaction | equation | compartment | EC | gene rule | PMID
[Acyl-carrier-protein] 4'-pantetheine-phosphohydrolase | H2O + ACP <-> 2 H+ + Phosphopantetheine + apo-ACP | cytosol | 3.1.4.14 | PSESU_RS13460 | -
ATP:pantetheine-4'-phosphate adenylyltransferase | ATP + Phosphopantetheine <-> PPi + Dephospho-CoA | cytosol | 2.7.7.3 | PSESU_RS05970 | -
ATP:dephospho-CoA 3'-phosphotransferase | ATP + Dephospho-CoA -> ADP + CoA + H+ | cytosol | 2.7.1.24 | PSESU_RS03235 | -
ATP:pantothenate 4'-phosphotransferase | ATP + PAN <-> ADP + H+ + 4-phosphopantothenate | cytosol | 2.7.1.33 | PSESU_RS12715 | -
(R)-4'-Phosphopantothenate:L-cysteine ligase | CTP + L-Cysteine + 4-phosphopantothenate -> PPi + CMP + 2 H+ + (R)-4'-Phosphopantothenoyl-L-cysteine | cytosol | 6.3.2.5 | PSESU_RS00775 | -
N-[(R)-4'-Phosphopantothenoyl]-L-cysteine carboxy-lyase | H+ + (R)-4'-Phosphopantothenoyl-L-cysteine -> CO2 + Phosphopantetheine | cytosol | 4.1.1.36 | PSESU_RS00775 | -
(R)-4'-Phosphopantothenate:L-cysteine ligase | ATP + L-Cysteine + 4-phosphopantothenate -> PPi + AMP + 2 H+ + (R)-4'-Phosphopantothenoyl-L-cysteine | cytosol | 6.3.2.5, 6.3.2.51 | PSESU_RS00775 | -
(R)-Pantoate:NADP+ 2-oxidoreductase | NADP + Pantoate <-> NADPH + H+ + 2-Dehydropantoate | cytosol | 1.1.1.169 | PSESU_RS02210 or PSESU_RS15505 | -
5,10-Methylenetetrahydrofolate:3-methyl-2-oxobutanoate hydroxymethyltransferase | H2O + 3-Methyl-2-oxobutanoate + 5-10-Methylenetetrahydrofolate <-> Tetrahydrofolate + 2-Dehydropantoate | cytosol | 2.1.2.11 | PSESU_RS05265 | -
2,3-Dihydroxy-3-methylbutanoate:NADP+ oxidoreductase (isomerizing) | NADPH + H+ + ALCTT <-> NADP + 2,3-Dihydroxy-isovalerate | cytosol | 1.1.1.86 | PSESU_RS02210 | -
2,3-Dihydroxy-3-methylbutanoate hydro-lyase | 2,3-Dihydroxy-isovalerate -> H2O + 3-Methyl-2-oxobutanoate | cytosol | 4.2.1.9 | PSESU_RS14580 and PSESU_RS02215 | -

Genes: PSESU_RS00775, PSESU_RS14580, PSESU_RS02215, PSESU_RS03235, PSESU_RS05970, PSESU_RS13460, PSESU_RS12715, PSESU_RS02210, PSESU_RS15505, PSESU_RS05265